Exchange and demand reactions in Gardnerella vaginalis
Subsystem of 2702.495 (emmamglass/bacterialvaginosis_interactions), a genome-scale metabolic model of Gardnerella vaginalis. It holds 67 reactions.

Boundary reactions, extracellular, both ways: 3MOP; Co3+; Cl-; Na+; dAMP; UDP-N-acetylglucosamine; fe3; Pantoate; Farnesylfarnesylgeraniol; fructoselysine; Tetradecenoyl-CoA; L-Cystine; Supraene; L-met-L-ala; Farnesyldiphosphate; 3-Methyl-2-oxobutanoate; Sphinganine 1-phosphate; L-Prolinylglycine; Ala-Ala; Tetrathionate; L-alanine-D-glutamate-meso-2,6-diaminoheptanedioate-D-alanine; 5-Methyltetrahydrofolate; tetracosanoate; Dethiobiotin; Mn2+; Selenocysteine; L-ala-L-his; L-ala-L-gln; K+; Mg; Malonyl-CoA; 3-Oxalomalate; TPP; Ca2+; Citrate; Selenite; L-ala-L-leu; FADH2; Oxaloacetate; H+; H2O; methymenaquinol 7; Sulfite; L-Alanine; L-Arginine; L-Asparagine; L-Aspartate; L-Cysteine; L-Glutamine; L-Glutamate; Glycine; L-Histidine; L-Isoleucine; L-Leucine; L-Lysine; L-Methionine; L-Phenylalanine; L-Proline; L-Serine; L-Threonine; L-Tryptophan; L-Tyrosine; L-Valine; D-Glucose; Co2+; Fe2+.

Boundary reactions, cytosol, leaves the system: Biomass.